Cardiolipin Biosynthesis CL(i-12:0/17:0/20:0/i-20:0) (SMP0665204)

Organism: Rattus norvegicus
Category: Metabolite Pathway / Metabolic
Propagated by homology from SMP0224695

Summary
Cardiolipin (CL) is an important component of the inner mitochondrial membrane where it constitutes about 20% of the total lipid composition. It is essential for the optimal function of numerous enzymes that are involved in mitochondrial energy metabolism (Wikipedia). Cardiolipin biosynthesis occurs mainly in the mitochondria, but there also exists an alternative synthesis route for CDP-diacylglycerol that takes place in the endoplasmic reticulum. This second route may supplement this pathway. All membrane-localized enzymes are coloured dark green in the image. First, dihydroxyacetone phosphate (or glycerone phosphate) from glycolysis is used by the cytosolic enzyme glycerol-3-phosphate dehydrogenase [NAD(+)] to synthesize sn-glycerol 3-phosphate. Second, the mitochondrial outer membrane enzyme glycerol-3-phosphate acyltransferase esterifies an acyl-group to the sn-1 position of sn-glycerol 3-phosphate to form 1-acyl-sn-glycerol 3-phosphate (lysophosphatidic acid or LPA). Third, the enzyme 1-acyl-sn-glycerol-3-phosphate acyltransferase converts LPA into phosphatidic acid (PA or 1,2-diacyl-sn-glycerol 3-phosphate) by esterifying an acyl-group to the sn-2 position of the glycerol backbone. PA is then transferred to the inner mitochondrial membrane to continue cardiolipin synthesis. Fourth, magnesium-dependent phosphatidate cytidylyltransferase catalyzes the conversion of PA into CDP-diacylglycerol. Fifth, CDP-diacylglycerol--glycerol-3-phosphate 3-phosphatidyltransferase synthesizes phosphatidylglycerophosphate (PGP). Sixth, phosphatidylglycerophosphatase and protein-tyrosine phosphatase dephosphorylates PGP to form phosphatidylglycerol (PG). Last, cardiolipin synthase catalyzes the synthesis of cardiolipin by transferring a phosphatidyl group from a second CDP-diacylglycerol to PG. It requires a divalent metal cation cofactor.

References
PMID 15057822, PMID 22673903, PMID 15489334, PMID 15632090